One subsystem of Skeletal Muscle ['T1(81439)'] (ACabbia/tissueModels-distance), a genome-scale metabolic model of an organism or community that the file does not name: 20 reactions and 12 genes.
The model file names no subsystems; reactions are grouped by the subsystem or pathway that their identifiers have in BiGG, VMH, KEGG or MetaCyc, so a group may be only a fragment of its pathway.

1. aldo-keto reductase family 1, member D1 (delta 4-3-ketosteroid-5-beta-reductase), EC 1.3.99.6
   H+ + NADPH(4-) + 7alpha,12alpha-dihydroxycholest-4-en-3-one => NADP(3-) + 7alpha,12alpha-dihydroxy-5beta-cholestan-3-one  (cytoplasm)
   Genes: HGNC:388

2. aldo-keto reductase family 1, member C4 (chlordecone reductase; 3-alpha hydroxysteroid dehydrogenase, type I; dihydrodiol dehydrogenase 4), EC 1.1.1.50
   H+ + NADH(2-) + 7alpha,12alpha-dihydroxy-5beta-cholestan-3-one => NAD(1-) + 5beta-cholestane-3alpha,7alpha,12alpha-triol  (cytoplasm)
   Genes: HGNC:387

3. alpha-methylacyl-CoA racemase (reductase)
   3alpha,7alpha-dihydroxy-5beta-cholestan-26-oyl-CoA + 0.5 dioxygen => 3alpha,7alpha-dihydroxy-5beta-cholest-24-enoyl-CoA + H2O  (peroxisome)
   Genes: HGNC:451

4. hydroxysteroid (17-beta) dehydrogenase 4
   3alpha,7alpha-dihydroxy-5beta-cholest-24-enoyl-CoA + H2O + NADP(3-) => 3alpha,7alpha-dihydroxy-24-oxo-5beta-cholestan-26-oyl-CoA + H+ + NADPH(4-)  (peroxisome)
   Genes: HGNC:5213

5. peroxisomal thiolase 2
   coenzyme A(4-) + 3alpha,7alpha-dihydroxy-24-oxo-5beta-cholestan-26-oyl-CoA => chenodeoxycholoyl-CoA + propionyl-CoA(4-)  (peroxisome)
   Genes: HGNC:10606

6. hydroxysteroid (17-beta) dehydrogenase 4
   3alpha,7alpha,12alpha-trihydroxy-5beta-cholest-24-en-26-oyl-CoA + H+ + NADPH(4-) + dioxygen => 3alpha,7alpha,12alpha-trihydroxy-24-oxo-5beta-cholestan-26-oyl-CoA(4-) + H2O + NADP(3-)  (peroxisome)
   Genes: HGNC:5213

7. peroxisomal thiolase 2, EC 2.3.1.176
   3alpha,7alpha,12alpha-trihydroxy-24-oxo-5beta-cholestan-26-oyl-CoA(4-) + coenzyme A(4-) => choloyl-CoA(4-) + propionyl-CoA(4-)  (peroxisome)
   Genes: HGNC:10606

8. bile acid Coenzyme A: amino acid N-acyltransferase, EC 2.3.1.65
   choloyl-CoA(4-) + taurine => coenzyme A(4-) + taurocholate  (peroxisome)
   Genes: HGNC:932

9. Very-long-chain-fatty-acid-CoA ligase, EC 6.2.1.7
   ATP(4-) + coenzyme A(4-) + 3alpha,7alpha,12alpha-trihydroxy-5beta-cholestan-26-oic acid => AMP(2-) + (25R)-3alpha,7alpha,12alpha-trihydroxy-5beta-cholestan-26-oyl-CoA(4-) + diphosphate(3-)  (peroxisome)
   Genes: HGNC:10996

10. oxysterol 7alpha-hydroxylase, EC 1.14.13.17
   H+ + NADPH(4-) + dioxygen + 26-hydroxycholesterol => H2O + NADP(3-) + 7alpha,26-dihydroxycholesterol  (endoplasmic reticulum)
   Genes: HGNC:2596 and HGNC:9208

11. sterol 12-alpha-hydroxylase (nadh)
   H+ + NADH(2-) + dioxygen + 7alpha-hydroxycholest-4-en-3-one => H2O + NAD(1-) + 7alpha,12alpha-dihydroxycholest-4-en-3-one  (endoplasmic reticulum)
   Genes: HGNC:2653

12. Very-long-chain-fatty-acid-CoA ligase, EC 6.2.1.7
   ATP(4-) + coenzyme A(4-) + 3alpha,7alpha-dihydroxy-5beta-cholestan-26-oic acid => AMP(2-) + 3alpha,7alpha-dihydroxy-5beta-cholestan-26-oyl-CoA + diphosphate(3-)  (endoplasmic reticulum)
   Genes: HGNC:10996 or HGNC:10999

13. Very-long-chain-fatty-acid-CoA ligase, EC 6.2.1.7
   ATP(4-) + coenzyme A(4-) + 3alpha,7alpha,12alpha-trihydroxy-5beta-cholestan-26-oic acid => AMP(2-) + (25R)-3alpha,7alpha,12alpha-trihydroxy-5beta-cholestan-26-oyl-CoA(4-) + diphosphate(3-)  (endoplasmic reticulum)
   Genes: HGNC:10996

14. 5-beta-cholestane-3-alpha,7-alpha,12-alpha-triol 27-hydroxylase, EC 1.14.13.15
   H+ + NADPH(4-) + dioxygen + 5beta-cholestane-3alpha,7alpha,12alpha-triol => H2O + NADP(3-) + 5beta-cholestane-3alpha,7alpha,12alpha,26-tetrol  (mitochondrion)
   Genes: HGNC:2605

15. 5-beta-cholestane-3-alpha,7-alpha,12-alpha-triol 27-hydroxylase
   NADP(3-) + 5beta-cholestane-3alpha,7alpha,12alpha,26-tetrol => H+ + NADPH(4-) + 3alpha,7alpha,12alpha-trihydroxy-5beta-cholestan-26-al  (mitochondrion)
   Genes: HGNC:2605

16. 5-beta-cholestane-3-alpha,7-alpha,12-alpha-triol 27-hydroxylase, EC 1.14.13.15
   NADPH(4-) + dioxygen + 3alpha,7alpha,12alpha-trihydroxy-5beta-cholestan-26-al => H2O + NADP(3-) + 3alpha,7alpha,12alpha-trihydroxy-5beta-cholestan-26-oic acid  (mitochondrion)
   Genes: HGNC:2605

17. 5-beta-cytochrome P450, family 27, subfamily A, polypeptide 1, EC 1.14.13.15
   H+ + NADPH(4-) + dioxygen + 5beta-cholestane-3alpha,7alpha-diol => H2O + NADP(3-) + 5beta-cholestane-3alpha,7alpha,26-triol  (mitochondrion)
   Genes: HGNC:2605

18. 5-beta-cytochrome P450, family 27, subfamily A, polypeptide 1
   H+ + NADPH(4-) + dioxygen + 5beta-cholestane-3alpha,7alpha,26-triol => 2 H2O + NADP(3-) + 3alpha,7alpha-dihydroxy-5beta-cholestan-26-al  (mitochondrion)
   Genes: HGNC:2605

19. Cytochrome P450 27, EC 1.14.13.15
   NADPH(4-) + dioxygen + 3alpha,7alpha-dihydroxy-5beta-cholestan-26-al => 3alpha,7alpha-dihydroxy-5beta-cholestan-26-oic acid + H2O + NADP(3-)  (mitochondrion)
   Genes: HGNC:2605

20. Cytochrome P450 27, EC 1.14.13.15
   cholesterol + H+ + NADPH(4-) + dioxygen => H2O + NADP(3-) + 26-hydroxycholesterol  (mitochondrion)
   Genes: HGNC:2605

Genes: HGNC:387, HGNC:388, HGNC:451, HGNC:932, HGNC:5213, HGNC:2605, HGNC:2596, HGNC:9208, HGNC:2653, HGNC:10606, HGNC:10996, HGNC:10999

Subsystem: Bile Acid Biosynthesis